Valine, leucine and isoleucine biosynthesis in Ruminococcaceae bacterium D16
Subsystem of 552398.0 (lanl/friendlyNets), a genome-scale metabolic model of Ruminococcaceae bacterium D16. It holds 10 reactions and 10 genes.
The model file names no subsystems; reactions are grouped by the subsystem or pathway that their identifiers have in BiGG, VMH, KEGG or MetaCyc, so a group may be only a fragment of its pathway.

- H2O + Acetyl-CoA + 3-Methyl-2-oxobutanoate → 2-Isopropylmalate + CoA + H+ in the cytosol. acetyl-CoA:3-methyl-2-oxobutanoate C-acetyltransferase (thioester-hydrolysing, carboxymethyl-forming) (EC 2.3.3.13, 4.1.3.12), encoded by EGJ47754.1.
- 2-Isopropylmalate ⇌ H2O + 2-Isopropylmaleate in the cytosol. 2-Isopropylmalate hydro-lyase (EC 4.2.1.33), encoded by EGJ47871.1 or (EGJ47872.1 and EGJ47871.1) or EGJ47872.1.
- 3-Isopropylmalate ⇌ 2-Isopropylmaleate + H2O in the cytosol. 3-Isopropylmalate hydro-lyase (EC 4.2.1.33), encoded by EGJ47871.1 or (EGJ47872.1 and EGJ47871.1) or EGJ47872.1.
- 2,3-Dihydroxy-3-methylvalerate + NADP ⇌ (R)-3-Hydroxy-3-methyl-2-oxopentanoate + NADPH + H+ in the cytosol. (R)-2,3-Dihydroxy-3-methylpentanoate:NADP+ oxidoreductase (isomerizing) (EC 1.1.1.86), encoded by EGJ45986.1.
- NAD + 3-Isopropylmalate ⇌ 2-isopropyl-3-oxosuccinate + NADH + H+ in the cytosol. 3-Isopropylmalate:NAD+ oxidoreductase (EC 1.1.1.85), encoded by EGJ47873.1.
- H+ + 2-isopropyl-3-oxosuccinate → CO2 + 4MOP in the cytosol. 2-Oxo-4-methyl-3-carboxypentanoate decarboxylation, no gene assigned.
- 2,3-Dihydroxy-3-methylvalerate → H2O + 3MOP in the cytosol. (R)-2,3-Dihydroxy-3-methylpentanoate hydro-lyase (EC 4.2.1.9), encoded by EGJ45983.2.
- NADH + CO2 + 2-Oxobutyrate ⇌ D-erythro-3-Methylmalate + NAD in the cytosol. (2R,3S)-3-methylmalate:NAD+ oxidoreductase (EC 1.1.1.85), encoded by EGJ47873.1.
- NADP + 2,3-Dihydroxy-isovalerate ⇌ 2-Oxo-3-hydroxyisovalerate + NADPH + H+ in the cytosol. (R)-2,3-Dihydroxy-3-methylbutanoate:NADP+ oxidoreductase (isomerizing) (EC 1.1.1.86), encoded by EGJ45986.1.
- Pyruvate + H+ + 2-Oxobutyrate → 2-Aceto-2-hydroxybutanoate + CO2 in the cytosol. pyruvate:2-oxobutanoate acetaldehydetransferase (decarboxylating) (EC 2.2.1.6), encoded by EGJ45988.1 or EGJ45990.1 or EGJ45989.1 or EGJ45987.1.